A KEGG organism pathway
Organism: Cutibacterium acnes hdn-1 (Prokaryotes > Bacteria > Actinomycetota > Cutibacterium)
Projected from a reference pathway through KEGG orthologs, so not all of it need apply to this organism.
Only part of this genome's gene assignments is listed here.

[Reaction sequence 1]
1) D-Glucuronate <=> D-Fructuronate (R01482, EC 5.3.1.12). Catalysed by glucuronate isomerase: TIA1EST1_11480.
2) D-Fructuronate <=> D-Mannonate. D-Mannonate + NAD+ <=> D-Fructuronate + NADH + H+ (R02454, EC 1.1.1.57). Catalysed by fructuronate reductase: TIA1EST1_11475.
3) D-Mannonate <=> 2-Dehydro-3-deoxy-D-gluconate. D-Mannonate <=> 2-Dehydro-3-deoxy-D-gluconate + H2O (R05606, EC 4.2.1.8). Catalysed by mannonate dehydratase: TIA1EST1_11470.
4) 2-Dehydro-3-deoxy-D-gluconate <=> 2-Dehydro-3-deoxy-6-phospho-D-gluconate. ATP + 2-Dehydro-3-deoxy-D-gluconate <=> ADP + 2-Dehydro-3-deoxy-6-phospho-D-gluconate (R01541, EC 2.7.1.45). Catalysed by 2-dehydro-3-deoxygluconokinase: TIA1EST1_01855, TIA1EST1_04340.
5) 2-Dehydro-3-deoxy-6-phospho-D-gluconate <=> Pyruvate + D-Glyceraldehyde 3-phosphate. 2-Dehydro-3-deoxy-6-phospho-D-gluconate <=> D-Glyceraldehyde 3-phosphate + Pyruvate (R05605, EC 4.1.2.14). Catalysed by 2-dehydro-3-deoxyphosphogluconate aldolase / (4S)-4-hydroxy-2-oxoglutarate aldolase: TIA1EST1_01860, TIA1EST1_10450.

[Further reactions]
  UDP-glucose <=> UDP-glucuronate. UDP-glucose + H2O + 2 NAD+ <=> UDP-glucuronate + 2 NADH + 2 H+ (R00286, EC 1.1.1.22). Catalysed by UDPglucose 6-dehydrogenase: TIA1EST1_03015.
  beta-D-Glucuronoside => D-Glucuronate. H2O + beta-D-Glucuronoside <=> D-Glucuronate + Alcohol (R01478, EC 3.2.1.31). Catalysed by beta-glucuronidase: TIA1EST1_11505.
  Xylitol <=> D-Xylulose. Xylitol + NAD+ <=> D-Xylulose + NADH + H+ (R01896, EC 1.1.1.14). Catalysed by L-iditol 2-dehydrogenase: TIA1EST1_03135, TIA1EST1_04520.
  D-Glucose 1-phosphate => UDP-glucose. UTP + D-Glucose 1-phosphate <=> Diphosphate + UDP-glucose (R00289, EC 2.7.7.9). Catalysed by UTP--glucose-1-phosphate uridylyltransferase: TIA1EST1_02440.
  D-Galacturonate <=> D-Tagaturonate (R01983, EC 5.3.1.12). Catalysed by glucuronate isomerase: TIA1EST1_11480.
  3-Dehydro-L-gulonate 6-phosphate => L-Xylulose 5-phosphate. 3-Dehydro-L-gulonate 6-phosphate + H+ <=> L-Xylulose 5-phosphate + CO2 (R07125, EC 4.1.1.85). Catalysed by 3-dehydro-L-gulonate-6-phosphate decarboxylase: TIA1EST1_04325.
  D-Ribulose 5-phosphate <=> D-Xylulose 5-phosphate (R01529, EC 5.1.3.1). Catalysed by ribulose-phosphate 3-epimerase: TIA1EST1_05920.
  D-Ribulose <=> D-Ribulose 5-phosphate. ATP + D-Ribulose <=> ADP + D-Ribulose 5-phosphate (R01526, EC 2.7.1.16). Catalysed by L-ribulokinase: TIA1EST1_11425.
  L-Ribulose <=> L-Ribulose 5-phosphate. ATP + L-Ribulose <=> ADP + L-Ribulose 5-phosphate (R02439, EC 2.7.1.16). Catalysed by L-ribulokinase: TIA1EST1_11425.
  L-Ribulose 5-phosphate <=> L-Xylulose 5-phosphate (R03244, EC 5.1.3.22). Catalysed by L-ribulose-5-phosphate 3-epimerase: TIA1EST1_04330.
  L-Ribulose 5-phosphate <=> D-Xylulose 5-phosphate (R05850, EC 5.1.3.4). Catalysed by L-ribulose-5-phosphate 4-epimerase: TIA1EST1_04335, TIA1EST1_11460.

Name of this pathway: Pentose and glucuronate interconversions - Cutibacterium acnes hdn-1
KEGG pathway pacn00040
Class: Metabolism > Carbohydrate metabolism

[Modules complete in this genome]
  Glucuronate degradation, glucuronate => pyruvate + glyceraldehyde-3P (M00061)
